One subsystem of AGORA2 Escherichia coli KTE14, a genome-scale metabolic model of Escherichia coli KTE14, version 2.01: 17 reactions and 24 genes.

1. 5aizc decarboxylase, EC 4.1.1.21
   5-amino-1-(5-phospho-D-ribosyl)imidazole-4-carboxylate + H+ -> 5-amino-1-(5-phospho-D-ribosyl)imidazole + CO2  (cytosol)
   Genes: (WCS_RS06815 and WCS_RS06820) or WCS_RS06820 or WCS_RS06815

2. 5-Hydroxyisourate amidohydrolase
   5-Hydroxyisourate + H2O <-> 5-Hydroxy-2-oxo-4-ureido-2,5-dihydro-1H-imidazole-5-carboxylate + H+  (cytosol)
   Genes: WP_000126534.1 or WCS_RS03290

3. Adenosine Deaminase, EC 3.5.4.4
   Adenosine + H2O + H+ -> Inosine + Ammonium  (cytosol)
   Genes: WP_000567490.1 or WCS_RS23305

4. Purine-Nucleoside Phosphorylase (Inosine), EC 2.4.2.1, 2.4.2.15
   Inosine + phosphate <-> Hypoxanthine + alpha-D-Ribose 1-phosphate  (cytosol)
   Genes: WCS_RS08725 or WCS_RS18660 or (WP_000084573.1 or WP_000224879.1)

5. Purine-Nucleoside Phosphorylase (Deoxyinosine), EC 2.4.2.1, 2.4.2.4
   Deoxyinosine + phosphate <-> 2-Deoxy-D-ribose 1-phosphate + Hypoxanthine  (cytosol)
   Genes: WCS_RS08725 or WCS_RS18660 or (WP_000224879.1 or WP_000084573.1)

6. Purine-Nucleoside Phosphorylase (Deoxyadenosine), EC 2.4.2.1
   2-deoxyadenosine + phosphate <-> 2-Deoxy-D-ribose 1-phosphate + Adenine  (cytosol)
   Genes: WCS_RS08725 or WCS_RS18660 or (WP_000224879.1 or WP_000084573.1)

7. Purine-Nucleoside Phosphorylase (Deoxyguanosine), EC 2.4.2.1, 2.4.2.4
   Deoxyguanosine + phosphate <-> 2-Deoxy-D-ribose 1-phosphate + Guanine  (cytosol)
   Genes: WCS_RS08725 or WCS_RS18660 or (WP_000084573.1 or WP_000224879.1)

8. Guanine Deaminase, EC 3.5.4.3
   Guanine + H2O + H+ -> Ammonium + Xanthine  (cytosol)
   Genes: (WP_001336279.1 or WCS_RS16495) or (WCS_RS23305 or WP_000567490.1)

9. Xanthine phosphoribosyltransferase, reversible, EC 2.4.2.22, 2.4.2.8
   Diphosphate + Xanthosine 5-phosphate <-> 5-Phospho-alpha-D-ribose 1-diphosphate + Xanthine  (cytosol)
   Genes: WCS_RS08055 or WCS_RS24705 or WP_001291990.1

10. Xanthine:NAD+ Oxidoreductase, EC 1.17.1.4
   H2O + NAD+ + Xanthine -> H+ + NADH + Urate  (cytosol)
   Genes: WCS_RS24600 or (WCS_RS16580 and WCS_RS16575 and WCS_RS16570)

11. Purine-Nucleoside Phosphorylase (Guanosine), EC 2.4.2.1, 2.4.2.15
   Guanosine + phosphate <-> Guanine + alpha-D-Ribose 1-phosphate  (cytosol)
   Genes: WCS_RS08725 or WCS_RS18660 or (WP_000084573.1 or WP_000224879.1)

12. Purine nucleoside:orthophosphate ribosyltransferase
   Nebularine + phosphate <-> Purine + alpha-D-Ribose 1-phosphate  (cytosol)
   Genes: WP_000084573.1 or WP_000224879.1

13. adenosine hydrolase, EC 3.2.2.8
   Adenosine + H2O -> Adenine + D-ribose  (cytosol)
   Genes: WCS_RS08510 or WCS_RS20050

14. allantoinase, EC 3.5.2.5
   Allantoin + H2O -> allantoate + H+  (cytosol)
   Genes: WCS_RS06870

15. 5-Nucleotidase (IMP), EC 3.1.3.5, 3.1.3.99
   H2O + IMP -> Inosine + phosphate  (cytosol)
   Genes: WCS_RS07015

16. ureidoglycolate dehydrogenase, EC 1.1.1.154
   NAD+ + (-)-Ureidoglycolate -> H+ + NADH + Oxalureate  (cytosol)
   Genes: WCS_RS06845 or WCS_RS06845

17. (S)-urdglyc[c]:nad[c]P+ oxidoreductase, EC 1.1.1.154
   NADP+ + (-)-Ureidoglycolate <-> H+ + NADPH + Oxalureate  (cytosol)
   Genes: WCS_RS06845 or WCS_RS06845

Subsystem: Purine catabolism